Gut microbiome atlas model msp_0032: Sulfur metabolism
Organism: Alistipes onderdonkii (metagenomic species pangenome msp_0032)
4 reactions.
The model file names no subsystems; reactions are grouped by the subsystem or pathway that their identifiers have in BiGG, VMH, KEGG or MetaCyc, so a group may be only a fragment of its pathway.

1. 3'-Phospho-5'-adenylyl sulfate 3'(2')-phosphohydrolase (rxn00360), EC 3.1.3.7
   H2O + 3-phosphoadenylylsulfate -> Phosphate + H+ + APS  (cytosol)

2. Sulfur:oxygen oxidoreductase (rxn00565), EC 1.13.11.18
   H2O + O2 + S -> H+ + Sulfite  (cytosol)

3. adenosine 3',5'-bisphosphate,sulfite:oxidized-thioredoxin oxidoreductase (rxn05239), EC 1.8.4.8
   3-phosphoadenylylsulfate + trdrd -> Adenosine 3-5-bisphosphate + Sulfite + trdox  (cytosol)

4. alkanesulfonate, reduced-FMN:oxygen oxidoreductase (rxn07204), EC 1.14.14.5
   O2 + FMNH2 + Alkanesulfonate -> H2O + FMN + Sulfite + RCHO  (cytosol)